Pathway: Starch and sucrose metabolism - Mannheimia haemolytica USMARC_2286
KEGG pathway mhal00500
Organism: Mannheimia haemolytica USMARC_2286 (Prokaryotes > Bacteria > other Gammaproteobacteria > Mannheimia)
Projected from a reference pathway through KEGG orthologs, so not all of it need apply to this organism.
Class: Metabolism > Carbohydrate metabolism

[Glycogen biosynthesis, glucose-1P => glycogen/starch (module M00854, complete in this genome)]
(1) D-Glucose 1-phosphate => UDP-glucose. UTP + D-Glucose 1-phosphate <=> Diphosphate + UDP-glucose (R00289, EC 2.7.7.9). Catalysed by UTP--glucose-1-phosphate uridylyltransferase: N220_06185.
(2) UDP-glucose => Amylose. Reaction R00292. No gene is listed for this step.
(3) From the substrate of step 1: D-Glucose 1-phosphate => ADP-glucose. ATP + D-Glucose 1-phosphate <=> Diphosphate + ADP-glucose (R00948, EC 2.7.7.27). Catalysed by glucose-1-phosphate adenylyltransferase: N220_05360.
(4) ADP-glucose => Amylose. ADP-glucose + Amylose <=> ADP + Amylose (R02421, EC 2.4.1.21). Catalysed by starch synthase: glgA (N220_05365).
(5) Amylose <=> Starch (R02110, EC 2.4.1.18). Catalysed by 1,4-alpha-glucan branching enzyme: N220_05350.

[Further reactions]
- Starch => D-Glucose 1-phosphate. Starch + Orthophosphate <=> Amylose + D-Glucose 1-phosphate (R02111, EC 2.4.1.1). Catalysed by glycogen phosphorylase: N220_10805; 4-alpha-glucanotransferase: N220_03440, N220_10810; glycogen debranching enzyme: N220_05355.
- D-Glucose 6-phosphate <=> D-Fructose 6-phosphate (R00771, EC 5.3.1.9). Catalysed by glucose-6-phosphate isomerase: N220_10270.
- alpha,alpha-Trehalose => alpha,alpha'-Trehalose 6-phosphate. alpha,alpha-Trehalose + Protein N(pi)-phospho-L-histidine <=> alpha,alpha'-Trehalose 6-phosphate + Protein histidine (R02780, EC 2.7.1.201). Catalysed by sugar PTS system EIIA component: N220_02030.
- Cellobiose => 6-Phospho-beta-D-glucosyl-(1,4)-D-glucose. Protein N(pi)-phospho-L-histidine + Cellobiose <=> Protein histidine + 6-Phospho-beta-D-glucosyl-(1,4)-D-glucose (R11172, EC 2.7.1.205). Catalysed by cellobiose PTS system EIIC component: N220_01210.
- Starch <=> Dextrin + Maltose (R02112, EC 3.2.1.1). Catalysed by alpha-amylase: malS (N220_10795).
- Maltose => Maltose 6'-phosphate. Protein N(pi)-phospho-L-histidine + Maltose <=> Protein histidine + Maltose 6'-phosphate (R04111, EC 2.7.1.208). Catalysed by sugar PTS system EIIA component: N220_02030.
- Maltose => D-Glucose + Amylose. Amylose + n D-Glucose <=> n Maltose (R05196, EC 2.4.1.25). Catalysed by 4-alpha-glucanotransferase: N220_03440, N220_10810.
- Maltodextrin => Maltose. Maltodextrin + H2O <=> Maltose (R11262, EC 3.2.1.1). Catalysed by alpha-amylase: malS.
- Sucrose => D-Glucose + D-Fructose. Sucrose + H2O <=> D-Fructose + D-Glucose (R00801, EC 3.2.1.26). Catalysed by beta-fructofuranosidase: N220_02045.
- D-Fructose => D-Fructose 6-phosphate. ATP + D-Fructose <=> ADP + D-Fructose 6-phosphate (R00760, EC 2.7.1.4). Catalysed by fructokinase: N220_02040.
- Sucrose 6-phosphate => D-Fructose + D-Glucose 6-phosphate. Sucrose 6-phosphate + H2O <=> D-Fructose + D-Glucose 6-phosphate (R03921, EC 3.2.1.26). Catalysed by beta-fructofuranosidase: N220_02045.

[Modules complete in this genome]
- Glycogen biosynthesis, glucose-1P => glycogen/starch (M00854)
